2702.525 (emmamglass/bacterialvaginosis_interactions): Phenylalanine, tyrosine and tryptophan biosynthesis
Organism: Gardnerella vaginalis
13 reactions and 12 genes.
The model file names no subsystems; reactions are grouped by the subsystem or pathway that their identifiers have in BiGG, VMH, KEGG or MetaCyc, so a group may be only a fragment of its pathway.
The model names genes by KEGG entries, such as gvg:HMPREF0421_21086. These are probably homologs, not this organism's own genes.

1. ATP:shikimate 3-phosphotransferase, EC 2.7.1.71
   Shikimate + ATP <=> 3-phosphoshikimate + ADP + H+  (cytosol)
   Genes: gvg:HMPREF0421_21086

2. 3-Phosphoshikimate 1-Carboxyvinyltransferase, EC 2.5.1.19
   Phosphoenolpyruvate + 3-phosphoshikimate => 5-O--1-Carboxyvinyl-3-phosphoshikimate + Phosphate  (cytosol)
   Genes: gvg:HMPREF0421_20573

3. Chorismate Synthase, EC 4.2.3.5
   5-O--1-Carboxyvinyl-3-phosphoshikimate => Phosphate + Chorismate  (cytosol)
   Genes: gvh:HMPREF9231_0449

4. Chorismate Mutase, EC 5.4.99.5
   Chorismate => Prephenate  (cytosol)
   Genes: gvh:HMPREF9231_0415 or gvh:HMPREF9231_1339

5. Prephenate Dehydrogenase, EC 1.3.1.12
   Prephenate + NAD => NADH + CO2 + p-hydroxyphenylpyruvate  (cytosol)
   Genes: gvg:HMPREF0421_21121

6. Prephenate Dehydratase, EC 4.2.1.51, 4.2.1.91
   H+ + Prephenate => H2O + CO2 + Phenylpyruvate  (cytosol)
   Genes: gvh:HMPREF9231_0415 or vbr:A6E01_16510 or bbay:A4V04_08065

7. L-Arogenate hydro-lyase (decarboxylating), EC 4.2.1.51, 4.2.1.91
   Pretyrosine + H+ => H2O + CO2 + L-Phenylalanine  (cytosol)
   Genes: gvh:HMPREF9231_0415 or vbr:A6E01_16510 or bbay:A4V04_08065

8. ANPRT, EC 2.4.2.18
   Anthranilate + PRPP => N-5-phosphoribosyl-anthranilate + PPi + H+  (cytosol)
   Genes: daa:AKL17_1428

9. N-(5-Phospho-beta-D-ribosyl)anthranilate ketol-isomerase, EC 5.3.1.24
   N-5-phosphoribosyl-anthranilate <=> 1-(2-carboxyphenylamino)-1-deoxyribulose 5-phosphate  (cytosol)

10. Shikimate 5-Dehydrogenase, EC 1.1.1.25, 1.1.1.282
   NADP + Shikimate <=> 3-Dehydroshikimate + NADPH + H+  (cytosol)
   Genes: gvg:HMPREF0421_20764

11. 3-DEHYDROQUINATE-DEHYDRATASE-RXN, EC 4.2.1.10
   5-Dehydroquinate <=> H2O + 3-Dehydroshikimate  (cytosol)
   Genes: gvg:HMPREF0421_21085

12. Dahpsyn-Rxn.N, EC 2.5.1.54, 4.1.2.15
   H2O + Phosphoenolpyruvate + D-Erythrose4-phosphate => Phosphate + DAHP  (cytosol)
   Genes: gvg:HMPREF0421_20347

13. 3-Dehydroquinate-Synthase-Rxn.D, EC 4.2.3.4
   DAHP => 5-Dehydroquinate + Phosphate  (cytosol)
   Genes: gvg:HMPREF0421_21086

Genes: gvg:HMPREF0421_21121, gvg:HMPREF0421_21086, gvg:HMPREF0421_20573, gvh:HMPREF9231_0415, vbr:A6E01_16510, bbay:A4V04_08065, gvh:HMPREF9231_1339, daa:AKL17_1428, gvg:HMPREF0421_20764, gvg:HMPREF0421_21085, gvh:HMPREF9231_0449, gvg:HMPREF0421_20347